One subsystem of AGORA2 Staphylococcus aureus M1007, a genome-scale metabolic model of Staphylococcus aureus M1007, version 2.01: 24 reactions and 11 genes.

1. Hydroxybenzoate octaprenyltransferase, EC 2.5.1.39
   4-hydroxybenzoate + all-trans-Octaprenyl diphosphate => 3-Octaprenyl-4-hydroxybenzoate + Diphosphate  (cytosol)
   MetaNetX MNXR55621

2. Octaprenyl-hydroxybenzoate decarboxylase, EC 4.1.1.-
   3-Octaprenyl-4-hydroxybenzoate + proton => 2-Octaprenylphenol + Carbon dioxide  (cytosol)
   MetaNetX MNXR3978

3. 2-Octaprenylphenol hydroxylase (anaerobic)
   2-Octaprenylphenol + 2 ATP + 3 Water + Nicotinamide adenine dinucleotide => 2-Octaprenyl-6-hydroxyphenol + 2 ADP + 3 proton + Nicotinamide adenine dinucleotide - reduced + 2 hydrogenphosphate  (cytosol)
   MetaNetX MNXR3981

4. 2-octaprenyl-6-hydroxyphenol methylase, EC 2.1.1.222, 2.1.1.64
   2-Octaprenyl-6-hydroxyphenol + S-Adenosyl-L-methionine => 2-Octaprenyl-6-methoxyphenol + S-Adenosyl-L-homocysteine + proton  (cytosol)
   MetaNetX MNXR3953

5. 2-octaprenyl-6-methoxyphenol hydroxylase (anaerobic), EC 1.14.13.-
   2-Octaprenyl-6-methoxyphenol + 2 ATP + 3 Water + Nicotinamide adenine dinucleotide => 2-Octaprenyl-6-methoxy-1,4-benzoquinol + 2 ADP + 3 proton + Nicotinamide adenine dinucleotide - reduced + 2 hydrogenphosphate  (cytosol)

6. 2-Octaprenyl-6-methoxy-benzoquinol methylase, EC 2.1.1.201
   2-Octaprenyl-6-methoxy-1,4-benzoquinol + S-Adenosyl-L-methionine => 2-Octaprenyl-3-methyl-6-methoxy- 1,4-benzoquinol + S-Adenosyl-L-homocysteine + proton  (cytosol)
   MetaNetX MNXR69584

7. 2-Octaprenyl-3-methyl-6-methoxy-1,4-benzoquinol hydroxylase (anaerobic), EC 1.14.13.-
   2-Octaprenyl-3-methyl-6-methoxy- 1,4-benzoquinol + 2 ATP + 3 Water + Nicotinamide adenine dinucleotide => 2-Octaprenyl-3-methyl-5-hydroxy-6-methoxy-1,4-benzoquinol + 2 ADP + 3 proton + Nicotinamide adenine dinucleotide - reduced + 2 hydrogenphosphate  (cytosol)
   MetaNetX MNXR69587

8. 3-Dimethylubiquinonol 3-methyltransferase, EC 2.1.1.64
   2-Octaprenyl-3-methyl-5-hydroxy-6-methoxy-1,4-benzoquinol + S-Adenosyl-L-methionine => S-Adenosyl-L-homocysteine + proton + Ubiquinol-8  (cytosol)
   MetaNetX MNXR1632

9. S-adenosylmethione,2-demthylmenaquinone methyltransferase (menaquinone 7)
   S-Adenosyl-L-homocysteine + Menaquinol 7 + Nicotinamide adenine dinucleotide phosphate => 2-Demethylmenaquinone 7 + S-Adenosyl-L-methionine + Nicotinamide adenine dinucleotide phosphate - reduced  (cytosol)
   MetaNetX MNXR93929

10. 1,4-dihydroxy-2-naphthoate polyprenyltransferase, EC 2.5.1.74
   2-Demethylmenaquinone 7 + Carbon dioxide + Nicotinamide adenine dinucleotide - reduced + Diphosphate => 1,4-Dihydroxy-2-naphthoate + all-trans-Heptaprenyl diphosphate + Nicotinamide adenine dinucleotide  (cytosol)
   MetaNetX MNXR79883

11. 1,4-dihydroxy-2-naphthoate octaprenyltransferase
   1,4-Dihydroxy-2-naphthoate + all-trans-Octaprenyl diphosphate => 2-Demethylmenaquinone 8 + Carbon dioxide + proton + Diphosphate  (cytosol)
   Genes: 1158707.3.1537.peg

12. S-adenosylmethione:2-demthylmenaquinone methyltransferase (menaquinone 8)
   2-Demethylmenaquinone 8 + S-Adenosyl-L-methionine <=> S-Adenosyl-L-homocysteine + proton + Menaquinone 8  (cytosol)
   Genes: 1158707.3.801.peg or 1158707.3.2054.peg
   MetaNetX MNXR68360

13. 1,4-dihydroxy-2-naphthoate octaprenyltransferase, EC 2.5.1.74
   1,4-Dihydroxy-2-naphthoate + proton + all-trans-Octaprenyl diphosphate => 2-Demethylmenaquinol 8 + Carbon dioxide + Diphosphate  (cytosol)
   MetaNetX MNXR55224

14. S-adenosylmethione:2-demthylmenaquinole methyltransferase (menaquinone 8), EC 2.1.1.163
   2-Demethylmenaquinol 8 + S-Adenosyl-L-methionine => S-Adenosyl-L-homocysteine + proton + Menaquinol 8  (cytosol)
   MetaNetX MNXR710

15. 2 succinyl 6 hydroxy 2 4 cyclohexadiene 1 carboxylate synthase, EC 4.2.99.20, 2.2.1.9
   2-Oxoglutarate + proton + Isochorismate <=> 2-Succinyl-6-hydroxy-2,4-cyclohexadiene-1-carboxylate + Carbon dioxide + Pyruvate  (cytosol)
   MetaNetX MNXR27537

16. O-succinylbenzoate-CoA synthase, EC 4.2.1.-
   2-Succinyl-6-hydroxy-2,4-cyclohexadiene-1-carboxylate => Water + o-Succinylbenzoate  (cytosol)
   Genes: 1158707.3.2438.peg
   MetaNetX MNXR4945

17. o-succinylbenzoate-CoA ligase, EC 6.2.1.26
   ATP + Coenzyme A + o-Succinylbenzoate => AMP + Diphosphate + O-Succinylbenzoyl-CoA  (cytosol)
   Genes: 1158707.3.2439.peg
   MetaNetX MNXR4944

18. 1,4-dihydroxy-2-naphthoyl-CoA synthase
   proton + O-Succinylbenzoyl-CoA => 1,4-Dihydroxy-2-naphthoyl-CoA + Water  (cytosol)
   Genes: U51_RS11530

19. 1,4-dihydroxy-2-naphthoyl-CoA hydrolase
   1,4-Dihydroxy-2-naphthoyl-CoA + Water => Coenzyme A + 1,4-Dihydroxy-2-naphthoate + proton  (cytosol)
   Genes: 1158707.3.1436.peg

20. naphthoate synthase, EC 4.1.3.36
   O-Succinylbenzoyl-CoA => Coenzyme A + 1,4-Dihydroxy-2-naphthoate  (cytosol)
   Genes: 1158707.3.1541.peg
   MetaNetX MNXR3857

21. 4-hydroxybenzoate:pyruvate ligase, reversible
   4-hydroxybenzoate + Pyruvate <=> chorismate  (cytosol)

22. isochorismate synthase, EC 5.4.99.6
   chorismate <=> Isochorismate  (cytosol)
   Genes: 1158707.3.1538.peg
   MetaNetX MNXR3070

23. 2-succinyl-5-enolpyruvyl-6-hydroxy-3-cyclohexene-1-carboxylic-acid synthase, EC 2.2.1.9
   2-Oxoglutarate + proton + Isochorismate => 2-Succinyl-5-enolpyruvyl-6-hydroxy-3-cyclohexene-1-carboxylate + Carbon dioxide  (cytosol)
   Genes: 1158707.3.1539.peg
   MetaNetX MNXR57284

24. 2-succinyl-6-hydroxy-2,4-cyclohexadiene-1-carboxylate synthase, EC 4.2.99.20
   2-Succinyl-5-enolpyruvyl-6-hydroxy-3-cyclohexene-1-carboxylate => 2-Succinyl-6-hydroxy-2,4-cyclohexadiene-1-carboxylate + Pyruvate  (cytosol)
   Genes: 1158707.3.1540.peg
   MetaNetX MNXR57288

Subsystem: Ubiquinone and other terpenoid-quinone biosynthesis